One subsystem of Rhodosporidium toruloides-GEM_v1.3.0 (ranaabarghout/kinGEMs), a genome-scale metabolic model of Rhodotorula toruloides NP11: 391 reactions and 240 genes (part 2 of 3).
The model file names no subsystems; reactions are grouped by the subsystem or pathway that their identifiers have in BiGG, VMH, KEGG or MetaCyc, so a group may be only a fragment of its pathway.

132. 2-hexaprenyl-6-methoxyphenol monooxygenase, EC 1.14.13.-, 2.1.1.114, 2.1.1.201, 2.1.1.64, 2.7.-.-
   2-hexaprenyl-6-methoxyphenol + oxygen → 2-hexaprenyl-6-methoxy-1,4-benzoquinone + H2O  (mitochondrion)
   Genes: RHTO_06687 and RHTO_03730 and RHTO_05146 and RHTO_00339 and RHTO_06918 and RHTO_00813 and RHTO_01107
   Note: Identified from homology, manual curation

133. 2-hexaprenyl-6-methoxy-1,4-benzoquinone methyltransferase, EC 1.14.13.-, 2.1.1.114, 2.1.1.201, 2.1.1.64, 2.7.-.-
   2-hexaprenyl-6-methoxy-1,4-benzoquinone + S-adenosyl-L-methionine → 2-hexaprenyl-6-methoxy-3-methyl-1,4-benzoquinone + H+ + S-adenosyl-L-homocysteine  (mitochondrion)
   Genes: RHTO_06687 and RHTO_03730 and RHTO_05146 and RHTO_00339 and RHTO_06918 and RHTO_00813 and RHTO_01107
   Note: Identified from homology, manual curation

134. quinone oxidoreductase, EC 1.14.13.-, 2.1.1.114, 2.1.1.201, 2.1.1.64, 2.7.-.-
   2-hexaprenyl-6-methoxy-3-methyl-1,4-benzoquinone + H+ + NADH + oxygen → 2-hexaprenyl-5-hydroxy-6-methoxy-3-methyl-1,4-benzoquinone + H2O + NAD  (mitochondrion)
   Genes: RHTO_06687 and RHTO_03730 and RHTO_05146 and RHTO_00339 and RHTO_06918 and RHTO_00813 and RHTO_01107
   Note: Identified from homology, manual curation

135. hexaprenyldihydroxybenzoate methyltransferase, EC 1.14.13.-, 2.1.1.114, 2.1.1.201, 2.1.1.64, 2.7.-.-
   2-hexaprenyl-5-hydroxy-6-methoxy-3-methyl-1,4-benzoquinone + H+ + S-adenosyl-L-methionine → S-adenosyl-L-homocysteine + ubiquinol-6  (mitochondrion)
   Genes: RHTO_06687 and RHTO_03730 and RHTO_05146 and RHTO_00339 and RHTO_06918 and RHTO_00813 and RHTO_01107
   Note: Identified from homology, manual curation

136. 2-oxo-4-methyl-3-carboxypentanoate decarboxylation, EC 2.6.1.42
   (2S)-2-isopropyl-3-oxosuccinate + H+ → 4-methyl-2-oxopentanoate + carbon dioxide  (mitochondrion)
   Genes: RHTO_08045
   Note: Included by getModelFromHomology

137. 3-isopropylmalate dehydratase, EC 4.2.1.33
   (2R,3S)-3-isopropylmalate → 2-isopropylmaleic acid + H2O  (cytoplasm)
   Genes: RHTO_07040
   Note: Included by getModelFromHomology

138. 2-isopropylmalate hydratase, EC 4.2.1.33
   2-isopropylmaleic acid + H2O → 2-isopropylmalate  (cytoplasm)
   Genes: RHTO_07040
   Note: Included by getModelFromHomology

139. 3-isopropylmalate dehydrogenase, EC 1.1.1.85
   (2R,3S)-3-isopropylmalate + NAD → (2S)-2-isopropyl-3-oxosuccinate + H+ + NADH  (cytoplasm)
   Genes: RHTO_07196
   Note: Included by getModelFromHomology

140. 2-oxo-4-methyl-3-carboxypentanoate decarboxylation, EC 2.6.1.42
   (2S)-2-isopropyl-3-oxosuccinate + H+ → 4-methyl-2-oxopentanoate + carbon dioxide  (cytoplasm)
   Genes: RHTO_05760
   Note: Included by getModelFromHomology

141. 4-hydroxy-L-threonine synthase, EC 4.2.3.1
   4-(phosphonooxy)-L-threonine + H2O → 4-hydroxy-L-threonine + phosphate  (cytoplasm)
   Genes: RHTO_03928
   Note: Included by getModelFromHomology

142. acetyl-CoA C-acyltransferase (palmitoyl-CoA), EC 2.3.1.16
   3-oxooctadecanoyl-CoA + coenzyme A → acetyl-CoA + palmitoyl-CoA  (peroxisome)
   Genes: RHTO_00300 or RHTO_02848 or RHTO_07118
   Note: Included by getModelFromHomology

143. citrate synthase, peroxisomal, EC 2.3.3.16
   acetyl-CoA + H2O + oxaloacetate → citrate + coenzyme A + H+  (peroxisome)
   Genes: RHTO_07345
   Note: Manual curation

144. malate synthase, EC 2.3.3.9
   acetyl-CoA + glyoxylate + H2O → (S)-malate + coenzyme A + H+  (peroxisome)
   Genes: RHTO_01459
   Note: Included by getModelFromHomology

145. malate dehydrogenase, peroxisomal, EC 1.1.1.37
   (S)-malate + NAD → H+ + NADH + oxaloacetate  (peroxisome)
   Genes: RHTO_03745
   Note: Included by getModelFromHomology

146. acyl-CoA oxidase (hexadecanoyl-CoA), EC 1.3.3.6
   oxygen + palmitoyl-CoA → hexadec-2-enoyl-CoA + hydrogen peroxide  (peroxisome)
   Genes: RHTO_03890
   Note: Included by getModelFromHomology

147. acetyl-CoA C-acyltransferase (tetracosanoyl-CoA), EC 2.3.1.16
   3-oxohexacosanoyl-CoA + coenzyme A → acetyl-CoA + tetracosanoyl-CoA  (peroxisome)
   Genes: RHTO_00300 or RHTO_02848 or RHTO_07118
   Note: Included by getModelFromHomology

148. acyl-CoA oxidase (tetracosanoyl-CoA), EC 1.3.3.6
   oxygen + tetracosanoyl-CoA → hydrogen peroxide + trans-tetracos-2-enoyl-CoA  (peroxisome)
   Genes: RHTO_03890
   Note: Included by getModelFromHomology

149. acetyl-CoA C-acyltransferase (myristoyl-CoA), EC 2.3.1.16
   3-oxopalmitoyl-CoA + coenzyme A → acetyl-CoA + myristoyl-CoA  (peroxisome)
   Genes: RHTO_00300 or RHTO_02848 or RHTO_07118
   Note: Included by getModelFromHomology

150. acyl-CoA oxidase (tetradecanoyl-CoA), EC 1.3.3.6
   myristoyl-CoA + oxygen → hydrogen peroxide + trans-tetradec-2-enoyl-CoA  (peroxisome)
   Genes: RHTO_03890
   Note: Included by getModelFromHomology

151. acetyl-CoA C-acyltransferase (lauroyl-CoA), EC 2.3.1.16
   3-oxotetradecanoyl-CoA + coenzyme A → acetyl-CoA + lauroyl-CoA  (peroxisome)
   Genes: RHTO_00300 or RHTO_02848 or RHTO_07118
   Note: Included by getModelFromHomology

152. acyl-CoA oxidase (dodecanoyl-CoA), EC 1.3.3.6
   lauroyl-CoA + oxygen → hydrogen peroxide + trans-dodec-2-enoyl-CoA  (peroxisome)
   Genes: RHTO_03890
   Note: Included by getModelFromHomology

153. acetyl-CoA C-acyltransferase (octanoyl-CoA), EC 2.3.1.16
   3-oxodecanoyl-CoA + coenzyme A → acetyl-CoA + octanoyl-CoA  (peroxisome)
   Genes: RHTO_00300 or RHTO_02848 or RHTO_07118
   Note: Included by getModelFromHomology

154. acyl-CoA oxidase (octanoyl-CoA), EC 1.3.3.6
   octanoyl-CoA + oxygen → hydrogen peroxide + trans-oct-2-enoyl-CoA  (peroxisome)
   Genes: RHTO_03890
   Note: Included by getModelFromHomology

155. acetyl-CoA C-acyltransferase (decanoyl-CoA), EC 2.3.1.16
   3-oxolauroyl-CoA + coenzyme A → acetyl-CoA + decanoyl-CoA  (peroxisome)
   Genes: RHTO_00300 or RHTO_02848 or RHTO_07118
   Note: Included by getModelFromHomology

156. acyl-CoA oxidase (decanoyl-CoA), EC 1.3.3.6
   decanoyl-CoA + oxygen → hydrogen peroxide + trans-dec-2-enoyl-CoA  (peroxisome)
   Genes: RHTO_03890
   Note: Included by getModelFromHomology

157. peroxisomal acyl-CoA thioesterase, EC 3.1.2.2
   decanoyl-CoA + H2O → coenzyme A + decanoate + H+  (peroxisome)
   Genes: RHTO_01116
   Note: Identified from homology, manual curation

158. acetyl-CoA synthetase nuclear, EC 6.2.1.1
   acetate + ATP + coenzyme A → acetyl-CoA + AMP + diphosphate  (nucleus)
   Genes: RHTO_08027
   Note: Included by getModelFromHomology

159. acyl-CoA oxidase (hexacosanoyl-CoA), EC 1.3.3.6
   hexacosanoyl-CoA + oxygen → hydrogen peroxide + trans-hexacos-2-enoyl-CoA  (peroxisome)
   Genes: RHTO_03890
   Note: Included by getModelFromHomology

160. adenosine monophosphate deaminase, EC 3.5.4.6
   AMP + H+ + H2O → ammonium + IMP  (cytoplasm)
   Genes: RHTO_00810
   Note: Included by getModelFromHomology

161. adenylate kinase, EC 2.7.4.3
   AMP + ATP → 2 ADP  (cytoplasm)
   Genes: RHTO_03117 or RHTO_04701
   Note: Included by getModelFromHomology

162. adenylate kinase, EC 2.7.4.10
   AMP + ATP → 2 ADP  (mitochondrion)
   Genes: RHTO_02749
   Note: Included by getModelFromHomology

163. adenylate kinase (GTP), EC 2.7.4.10
   AMP + GTP → ADP + GDP  (mitochondrion)
   Genes: RHTO_02749
   Note: Included by getModelFromHomology

164. adenylosuccinate lyase, EC 4.3.2.2
   adenylo-succinate → AMP + fumarate  (cytoplasm)
   Genes: RHTO_00111
   Note: Included by getModelFromHomology

165. mitochondrial alcohol dehydrogenase, EC 1.1.1.1
   acetaldehyde + H+ + NADH → ethanol + NAD  (mitochondrion)
   Genes: RHTO_03062 or RHTO_03098 or RHTO_04708
   Note: Included by getModelFromHomology

166. aldehyde dehydrogenase (2-methylbutanol, NAD), EC 1.1.1.1
   2-methylbutanal + H+ + NADH → 2-methylbutanol + NAD  (mitochondrion)
   Genes: RHTO_03062 or RHTO_03098 or RHTO_04708
   Note: Included by getModelFromHomology

167. aldehyde dehydrogenase (2-phenylethanol, NAD), EC 1.1.1.-, 1.1.1.1, 1.1.1.284
   H+ + NADH + phenylacetaldehyde → 2-phenylethanol + NAD  (cytoplasm)
   Genes: RHTO_03062 or RHTO_03098 or RHTO_03559
   Note: Included by getModelFromHomology

168. aldehyde dehydrogenase (2-phenylethanol, NAD), EC 1.1.1.1
   H+ + NADH + phenylacetaldehyde → 2-phenylethanol + NAD  (mitochondrion)
   Genes: RHTO_03062 or RHTO_03098 or RHTO_04708
   Note: Included by getModelFromHomology

169. aldehyde dehydrogenase (2-phenylethanol, NADP), EC 1.1.1.2
   H+ + NADPH + phenylacetaldehyde → 2-phenylethanol + NADP(+)  (cytoplasm)
   Genes: RHTO_01922 or RHTO_01930 or RHTO_07249 or RHTO_07889
   Note: Included by getModelFromHomology

170. aldehyde dehydrogenase (3-aminopropanal, NAD), EC 1.2.1.3
   3-aminopropanal + H2O + NAD → beta-alanine + 2 H+ + NADH  (cytoplasm)
   Genes: RHTO0S_21e01882g or RHTO_04310 or RHTO_04425 or RHTO_05680 or RHTO_05838
   Note: Included by getModelFromHomology

171. aldehyde dehydrogenase (acetylaldehyde, NAD), EC 1.2.1.5
   acetaldehyde + H2O + NAD → acetate + 2 H+ + NADH  (mitochondrion)
   Genes: RHTO_02062 or RHTO_04310 or RHTO_04425 or RHTO_05838
   Note: Included by getModelFromHomology

172. acetyl-CoA synthetase, EC 6.2.1.1
   acetate + ATP + coenzyme A → acetyl-CoA + AMP + diphosphate  (mitochondrion)
   Genes: RHTO_08027
   Note: Included by getModelFromHomology

173. 2-isopropylmalate synthase, EC 2.3.3.13
   3-methyl-2-oxobutanoate + acetyl-CoA + H2O → 2-isopropylmalate + coenzyme A + H+  (mitochondrion)
   Genes: RHTO_03109
   Note: Included by getModelFromHomology

174. acetyl-CoA C-acetyltransferase, EC 2.3.1.9
   2 acetyl-CoA → acetoacetyl-CoA + coenzyme A  (mitochondrion)
   Genes: RHTO_02048
   Note: Included by getModelFromHomology

175. hydroxymethylglutaryl CoA synthase, EC 2.3.3.10
   acetoacetyl-CoA + acetyl-CoA + H2O → 3-hydroxy-3-methylglutaryl-CoA + coenzyme A + H+  (mitochondrion)
   Genes: RHTO_02305
   Note: Included by getModelFromHomology

176. acetyl-Coa carboxylase, EC 6.3.4.14, 6.4.1.2
   acetyl-CoA + ATP + bicarbonate → ADP + H+ + malonyl-CoA + phosphate  (mitochondrion)
   Genes: RHTO_02004
   Note: Included by getModelFromHomology

177. citrate synthase, EC 2.3.3.1
   acetyl-CoA + H2O + oxaloacetate → citrate + coenzyme A + H+  (mitochondrion)
   Genes: RHTO_06406
   Note: Manual curation

178. citrate to cis-aconitate(3-), EC 4.2.1.3
   citrate → cis-aconitate + H2O  (mitochondrion)
   Genes: RHTO_00539 or RHTO_08030
   Note: Included by getModelFromHomology

179. cis-aconitate(3-) to isocitrate, EC 4.2.1.3
   cis-aconitate + H2O → isocitrate  (mitochondrion)
   Genes: RHTO_00539 or RHTO_08030
   Note: Included by getModelFromHomology

180. isocitrate dehydrogenase (NAD+), EC 1.1.1.41
   isocitrate + NAD → 2-oxoglutarate + carbon dioxide + NADH  (mitochondrion)
   Genes: RHTO_01289 or RHTO_01290
   Note: Manual curation

181. isoleucine transaminase, EC 2.6.1.42
   2-oxoglutarate + L-isoleucine → (S)-3-methyl-2-oxopentanoate + L-glutamate  (mitochondrion)
   Genes: RHTO_08045
   Note: Included by getModelFromHomology

182. acteylornithine transaminase, EC 2.6.1.11
   2-acetamido-5-oxopentanoate + L-glutamate → 2-oxoglutarate + N(2)-acetyl-L-ornithine  (mitochondrion)
   Genes: RHTO_07003
   Note: Included by getModelFromHomology

183. L-erythro-4-hydroxyglutamate:2-oxoglutarate aminotransferase, EC 2.6.1.1
   2-oxoglutarate + erythro-4-hydroxy-L-glutamic acid → 4-hydroxy-2-oxoglutarate + L-glutamate  (mitochondrion)
   Genes: RHTO_01027
   Note: Included by getModelFromHomology

184. aspartate transaminase, EC 2.6.1.1
   L-glutamate + oxaloacetate → 2-oxoglutarate + L-aspartate  (mitochondrion)
   Genes: RHTO_01027
   Note: Included by getModelFromHomology

185. leucine transaminase, EC 2.6.1.42
   2-oxoglutarate + L-leucine → 4-methyl-2-oxopentanoate + L-glutamate  (mitochondrion)
   Genes: RHTO_08045
   Note: Included by getModelFromHomology

186. glutamyl-tRNA synthetase, EC 6.1.1.17
   ATP + L-glutamate + tRNA(Glu) → AMP + diphosphate + Glu-tRNA(Glu)  (mitochondrion)
   Genes: RHTO_08004
   Note: Included by getModelFromHomology

187. N-acteylglutamate synthase, EC 2.3.1.1, 2.3.1.35
   acetyl-CoA + L-glutamate → coenzyme A + H+ + N-acetyl-L-glutamate  (mitochondrion)
   Genes: RHTO_05134
   Note: Included by getModelFromHomology

188. acetylglutamate kinase, EC 1.2.1.38, 2.7.2.8
   ATP + N-acetyl-L-glutamate → ADP + N-acetyl-L-gamma-glutamyl phosphate  (mitochondrion)
   Genes: RHTO_01392
   Note: Included by getModelFromHomology

189. N-acetyl-g-glutamyl-phosphate reductase, EC 1.2.1.38, 2.7.2.8
   H+ + N-acetyl-L-gamma-glutamyl phosphate + NADPH → 2-acetamido-5-oxopentanoate + NADP(+) + phosphate  (mitochondrion)
   Genes: RHTO_01392
   Note: Included by getModelFromHomology

190. aldehyde dehydrogenase (acetylaldehyde, NADP), EC 1.2.1.5
   acetaldehyde + H2O + NADP(+) → acetate + 2 H+ + NADPH  (mitochondrion)
   Genes: RHTO_02062 or RHTO_04310 or RHTO_04425 or RHTO_05838
   Note: Included by getModelFromHomology

191. aldehyde dehydrogenase (indole-3-acetaldehyde, NADP), EC 1.2.1.5
   H2O + indol-3-ylacetaldehyde + NADP(+) → 2 H+ + indole-3-acetate + NADPH  (mitochondrion)
   Genes: RHTO_02062 or RHTO_04310 or RHTO_04425 or RHTO_05838
   Note: Included by getModelFromHomology

192. isocitrate dehydrogenase, EC 1.1.1.42
   isocitrate + NADP(+) → 2-oxoglutarate + carbon dioxide + NADPH  (mitochondrion)
   Genes: RHTO_04315
   Note: Included by getModelFromHomology

193. oxoglutarate dehydrogenase (lipoamide), EC 1.2.4.2, 1.8.1.4, 2.3.1.61
   2-oxoglutarate + H+ + lipoamide → carbon dioxide + S(8)-succinyldihydrolipoamide  (mitochondrion)
   Genes: RHTO_02312 and RHTO_07893 and RHTO_07860
   Note: Included by getModelFromHomology

194. oxoglutarate dehydrogenase (dihydrolipoamide S-succinyltransferase), EC 1.2.4.2, 1.8.1.4, 2.3.1.61
   coenzyme A + S(8)-succinyldihydrolipoamide → dihydrolipoamide + succinyl-CoA  (mitochondrion)
   Genes: RHTO_02312 and RHTO_07893 and RHTO_07860
   Note: Included by getModelFromHomology

195. glycine-cleavage complex (lipoamide), EC 1.2.4.2, 1.4.4.2, 1.8.1.4, 2.1.2.10, 2.3.1.61
   dihydrolipoamide + NAD → H+ + lipoamide + NADH  (mitochondrion)
   Genes: (RHTO_02312 and RHTO_07893 and RHTO_04225) or (RHTO_02312 and RHTO_07893 and RHTO_07860) or (RHTO_02808 and RHTO_01709 and RHTO_07893 and RHTO_06925) or RHTO_07860
   Note: Included by getModelFromHomology

196. glycine-cleavage complex (lipoamide), EC 1.4.4.2, 1.8.1.4, 2.1.2.10
   H+ + L-glycine + lipoamide → carbon dioxide + S(8)-aminomethyldihydrolipoamide  (mitochondrion)
   Genes: RHTO_02808 and RHTO_01709 and RHTO_07893 and RHTO_06925
   Note: Included by getModelFromHomology

197. glycine-cleavage system (lipoamide), EC 1.4.4.2, 1.8.1.4, 2.1.2.10
   S(8)-aminomethyldihydrolipoamide + THF → 5,10-methylenetetrahydrofolate + ammonium + dihydrolipoamide  (mitochondrion)
   Genes: RHTO_02808 and RHTO_01709 and RHTO_07893 and RHTO_06925
   Note: Included by getModelFromHomology

198. 3-methyl-2-oxobutanoate hydroxymethyltransferase, EC 2.1.2.11
   3-methyl-2-oxobutanoate + 5,10-methylenetetrahydrofolate + H2O → 2-dehydropantoate + THF  (mitochondrion)
   Genes: RHTO_06605
   Note: Included by getModelFromHomology

199. glycine cleavage system, EC 1.4.4.2, 1.8.1.4, 2.1.2.10
   L-glycine + NAD + THF → 5,10-methylenetetrahydrofolate + ammonium + carbon dioxide + NADH  (mitochondrion)
   Genes: RHTO_02808 and RHTO_01709 and RHTO_07893 and RHTO_06925
   Note: Included by getModelFromHomology

200. glycine hydroxymethyltransferase, EC 2.1.2.1
   L-serine + THF → 5,10-methylenetetrahydrofolate + H2O + L-glycine  (mitochondrion)
   Genes: RHTO_04131
   Note: Included by getModelFromHomology

201. 5-aminolevulinate synthase, EC 2.3.1.37
   H+ + L-glycine + succinyl-CoA → 5-aminolevulinate + carbon dioxide + coenzyme A  (mitochondrion)
   Genes: RHTO_02047
   Note: Included by getModelFromHomology

202. glycine-cleavage complex (lipoylprotein), EC 1.4.4.2, 1.8.1.4, 2.1.2.10
   H+ + L-glycine + lipoylprotein → carbon dioxide + S(8)-aminomethyldihydrolipoylprotein  (mitochondrion)
   Genes: RHTO_02808 and RHTO_01709 and RHTO_07893 and RHTO_06925
   Note: Included by getModelFromHomology

203. glycine-cleavage complex (lipoylprotein), EC 1.4.4.2, 1.8.1.4, 2.1.2.10
   S(8)-aminomethyldihydrolipoylprotein + THF → 5,10-methylenetetrahydrofolate + ammonium + dihydrolipoylprotein  (mitochondrion)
   Genes: RHTO_02808 and RHTO_01709 and RHTO_07893 and RHTO_06925
   Note: Included by getModelFromHomology

204. glycine-cleavage complex (lipoylprotein), EC 1.4.4.2, 1.8.1.4, 2.1.2.10
   dihydrolipoylprotein + NAD → H+ + lipoylprotein + NADH  (mitochondrion)
   Genes: RHTO_02808 and RHTO_01709 and RHTO_07893 and RHTO_06925
   Note: Included by getModelFromHomology

205. succinate-CoA ligase (ADP-forming), EC 6.2.1.5
   ADP + phosphate + succinyl-CoA → ATP + coenzyme A + succinate  (mitochondrion)
   Genes: RHTO_05264 and RHTO_01205
   Note: Included by getModelFromHomology

206. succinate dehydrogenase (ubiquinone-6), EC 1.3.5.1
   succinate + ubiquinone-6 → fumarate + ubiquinol-6  (mitochondrion)
   Genes: RHTO_00723 and RHTO_05714 and RHTO_00534 and RHTO_06068
   Note: Included by getModelFromHomology

207. fumarase, EC 4.2.1.2
   fumarate + H2O → (S)-malate  (mitochondrion)
   Genes: RHTO_05746
   Note: Included by getModelFromHomology

208. malate dehydrogenase, EC 1.1.1.37
   (S)-malate + NAD → H+ + NADH + oxaloacetate  (mitochondrion)
   Genes: RHTO_04363
   Note: Included by getModelFromHomology

209. 2-methylcitrate synthase, EC 2.3.3.1
   H2O + oxaloacetate + propionyl-CoA → 2-methylcitrate + coenzyme A + H+  (mitochondrion)
   Genes: RHTO_06409
   Note: Included by getModelFromHomology

210. valine transaminase, mitochondiral, EC 2.6.1.42
   2-oxoglutarate + L-valine → 3-methyl-2-oxobutanoate + L-glutamate  (mitochondrion)
   Genes: RHTO_08045
   Note: Included by getModelFromHomology

211. ornithine transacetylase, EC 2.3.1.1, 2.3.1.35
   L-glutamate + N(2)-acetyl-L-ornithine → N-acetyl-L-glutamate + ornithine  (mitochondrion)
   Genes: RHTO_05134
   Note: Included by getModelFromHomology

212. aldehyde dehydrogenase (indole-3-acetaldehyde, NAD), EC 1.2.1.5
   H2O + indol-3-ylacetaldehyde + NAD → 2 H+ + indole-3-acetate + NADH  (mitochondrion)
   Genes: RHTO_02062 or RHTO_04310 or RHTO_04425 or RHTO_05838
   Note: Included by getModelFromHomology

213. aldehyde dehydrogenase (isoamyl alcohol, NAD), EC 1.1.1.1
   3-methylbutanal + H+ + NADH → isoamylol + NAD  (mitochondrion)
   Genes: RHTO_03062 or RHTO_03098 or RHTO_04708
   Note: Included by getModelFromHomology

214. aldehyde dehydrogenase (isobutyl alcohol, NAD), EC 1.1.1.1
   H+ + isobutyraldehyde + NADH → isobutanol + NAD  (mitochondrion)
   Genes: RHTO_03062 or RHTO_03098 or RHTO_04708
   Note: Included by getModelFromHomology

215. aldehyde dehydrogenase (phenylacetaldehyde, NAD), EC 1.2.1.3
   H2O + NAD + phenylacetaldehyde → 2 H+ + NADH + phenylacetic acid  (cytoplasm)
   Genes: RHTO_04310 or RHTO_04425 or RHTO_05838
   Note: Included by getModelFromHomology

216. aldehyde dehydrogenase (tryptophol, NAD), EC 1.1.1.1
   H+ + indol-3-ylacetaldehyde + NADH → NAD + tryptophol  (mitochondrion)
   Genes: RHTO_03062 or RHTO_03098 or RHTO_04708
   Note: Included by getModelFromHomology

217. Aminobutyraldehyde dehydrogenase, EC 1.2.1.5
   4-aminobutanal + H2O + NAD → gamma-aminobutyrate + 2 H+ + NADH  (mitochondrion)
   Genes: RHTO_02062 or RHTO_04310 or RHTO_04425 or RHTO_05838
   Note: Included by getModelFromHomology

218. C-5 sterol desaturase, EC 1.14.19.20
   episterol + H+ + NADPH + oxygen → ergosta-5,7,24(28)-trien-3beta-ol + 2 H2O + NADP(+)  (cytoplasm)
   Genes: RHTO_05229
   Note: Included by getModelFromHomology

219. catalase, EC 1.11.1.6
   2 hydrogen peroxide → 2 H2O + oxygen  (cytoplasm)
   Genes: RHTO_01370
   Note: Included by getModelFromHomology

220. catalase, EC 1.11.1.6
   2 hydrogen peroxide → 2 H2O + oxygen  (peroxisome)
   Genes: RHTO_01370 or RHTO_02929
   Note: Included by getModelFromHomology

221. cis-prenyltransferase step 01, EC 2.5.1.87
   farnesyl diphosphate + isopentenyl diphosphate → diphosphate + geranylgeranyl diphosphate  (lipid particle)
   Genes: RHTO_05050
   Note: Included by getModelFromHomology

222. cis-prenyltransferase step 02, EC 2.5.1.87
   geranylgeranyl diphosphate + isopentenyl diphosphate → diphosphate + pentaprenyl diphosphate  (lipid particle)
   Genes: RHTO_05050
   Note: Included by getModelFromHomology

223. cis-prenyltransferase step 03, EC 2.5.1.87
   isopentenyl diphosphate + pentaprenyl diphosphate → diphosphate + hexaprenyl diphosphate  (lipid particle)
   Genes: RHTO_05050
   Note: Included by getModelFromHomology

224. cis-prenyltransferase step 04, EC 2.5.1.87
   hexaprenyl diphosphate + isopentenyl diphosphate → diphosphate + heptaprenyl diphosphate  (lipid particle)
   Genes: RHTO_05050
   Note: Included by getModelFromHomology

225. cis-prenyltransferase step 05, EC 2.5.1.87
   heptaprenyl diphosphate + isopentenyl diphosphate → diphosphate + octaprenyl diphosphate  (lipid particle)
   Genes: RHTO_05050
   Note: Included by getModelFromHomology

226. cis-prenyltransferase step 06, EC 2.5.1.87
   isopentenyl diphosphate + octaprenyl diphosphate → diphosphate + nonaprenyl diphosphate  (lipid particle)
   Genes: RHTO_05050
   Note: Included by getModelFromHomology

227. cis-prenyltransferase step 07, EC 2.5.1.87
   isopentenyl diphosphate + nonaprenyl diphosphate → decaprenyl diphosphate + diphosphate  (lipid particle)
   Genes: RHTO_05050
   Note: Included by getModelFromHomology

228. cis-prenyltransferase step 08, EC 2.5.1.87
   decaprenyl diphosphate + isopentenyl diphosphate → diphosphate + undecaprenyl diphosphate  (lipid particle)
   Genes: RHTO_05050
   Note: Included by getModelFromHomology

229. cis-prenyltransferase step 09, EC 2.5.1.87
   isopentenyl diphosphate + undecaprenyl diphosphate → diphosphate + dodecaprenyl diphosphate  (lipid particle)
   Genes: RHTO_05050
   Note: Included by getModelFromHomology

230. cis-prenyltransferase step 10, EC 2.5.1.87
   dodecaprenyl diphosphate + isopentenyl diphosphate → diphosphate + tridecaprenyl diphosphate  (lipid particle)
   Genes: RHTO_05050
   Note: Included by getModelFromHomology

231. cis-prenyltransferase step 11, EC 2.5.1.87
   isopentenyl diphosphate + tridecaprenyl diphosphate → diphosphate + tetradecaprenyl diphosphate  (lipid particle)
   Genes: RHTO_05050
   Note: Included by getModelFromHomology

232. cis-prenyltransferase step 12, EC 2.5.1.87
   isopentenyl diphosphate + tetradecaprenyl diphosphate → diphosphate + pentadecaprenyl diphosphate  (lipid particle)
   Genes: RHTO_05050
   Note: Included by getModelFromHomology

233. cis-prenyltransferase step 13, EC 2.5.1.87
   isopentenyl diphosphate + pentadecaprenyl diphosphate → diphosphate + hexadecaprenyl diphosphate  (lipid particle)
   Genes: RHTO_05050
   Note: Included by getModelFromHomology

234. cis-prenyltransferase step 14, EC 2.5.1.87
   hexadecaprenyl diphosphate + isopentenyl diphosphate → diphosphate + heptadecaprenyl diphosphate  (lipid particle)
   Genes: RHTO_05050
   Note: Included by getModelFromHomology

235. cis-prenyltransferase step 15, EC 2.5.1.87
   heptadecaprenyl diphosphate + isopentenyl diphosphate → diphosphate + octadecaprenyl diphosphate  (lipid particle)
   Genes: RHTO_05050
   Note: Included by getModelFromHomology

236. cis-prenyltransferase step 16, EC 2.5.1.87
   isopentenyl diphosphate + octadecaprenyl diphosphate → diphosphate + nonadecaprenyl diphosphate  (lipid particle)
   Genes: RHTO_05050
   Note: Included by getModelFromHomology

237. cis-prenyltransferase step 17, EC 2.5.1.87
   isopentenyl diphosphate + nonadecaprenyl diphosphate → diphosphate + icosaprenyl diphosphate  (lipid particle)
   Genes: RHTO_05050
   Note: Included by getModelFromHomology

238. cis-prenyltransferase step 18, EC 2.5.1.87
   icosaprenyl diphosphate + isopentenyl diphosphate → diphosphate + henicosaprenyl diphosphate  (lipid particle)
   Genes: RHTO_05050
   Note: Included by getModelFromHomology

239. cis-prenyltransferase step 19, EC 2.5.1.87
   henicosaprenyl diphosphate + isopentenyl diphosphate → diphosphate + docosaprenyl diphosphate  (lipid particle)
   Genes: RHTO_05050
   Note: Included by getModelFromHomology

240. citrate to cis-aconitate(3-), cytoplasmic, EC 4.2.1.3
   citrate → cis-aconitate + H2O  (cytoplasm)
   Genes: RHTO_00539 or RHTO_08030
   Note: Included by getModelFromHomology

241. cis-aconitate(3-) to isocitrate, EC 4.2.1.3
   cis-aconitate + H2O → isocitrate  (cytoplasm)
   Genes: RHTO_00539 or RHTO_08030
   Note: Included by getModelFromHomology

242. isocitrate lyase, EC 4.1.3.1, 4.1.3.30
   isocitrate → glyoxylate + succinate  (cytoplasm)
   Genes: RHTO_03507 or RHTO_05768
   Note: Included by getModelFromHomology

243. cysteine synthase, EC 2.5.1.47, 2.5.1.49
   hydrogen sulfide + O-acetyl-L-serine → acetate + H+ + L-cysteine  (cytoplasm)
   Genes: RHTO_02616
   Note: Included by getModelFromHomology

244. cystathionine gamma-synthase, EC 2.5.1.48
   L-cysteine + O-acetyl-L-homoserine → acetate + H+ + L-cystathionine  (cytoplasm)
   Genes: RHTO_00815
   Note: Included by getModelFromHomology

245. cystathionine b-lyase, EC 4.4.1.8
   H2O + L-cystathionine → ammonium + L-homocysteine + pyruvate  (cytoplasm)
   Genes: RHTO_02122
   Note: Included by getModelFromHomology

246. 5-methyltetrahydropteroyltriglutamate-homocysteine S-methyltransferase, EC 2.1.1.14
   5-methyltetrahydropteroyltri-L-glutamic acid + L-homocysteine → L-methionine + tetrahydropteroyltri-L-glutamic acid  (cytoplasm)
   Genes: RHTO_07691
   Note: Included by getModelFromHomology

247. methionine adenosyltransferase, EC 2.5.1.6
   ATP + H2O + L-methionine → diphosphate + phosphate + S-adenosyl-L-methionine  (cytoplasm)
   Genes: RHTO_07080
   Note: Included by getModelFromHomology

248. homocysteine S-methyltransferase, EC 2.1.1.10
   L-homocysteine + S-adenosyl-L-methionine → H+ + L-methionine + S-adenosyl-L-homocysteine  (cytoplasm)
   Genes: RHTO_00071
   Note: Included by getModelFromHomology

249. S-adenosyl-methionine delta-24-sterol-c-methyltransferase, EC 2.1.1.41
   S-adenosyl-L-methionine + zymosterol → fecosterol + H+ + S-adenosyl-L-homocysteine  (cytoplasm)
   Genes: RHTO_00856
   Note: Included by getModelFromHomology

250. uroporphyrinogen methyltransferase, EC 2.1.1.107
   2 S-adenosyl-L-methionine + uroporphyrinogen III → H+ + precorrin-2 + 2 S-adenosyl-L-homocysteine  (cytoplasm)
   Genes: RHTO_07676
   Note: Included by getModelFromHomology

251. sirohydrochlorin dehydrogenase, EC 1.3.1.76, 4.99.1.4
   NAD + precorrin-2 → H+ + NADH + sirohydrochlorin  (cytoplasm)
   Genes: RHTO_01915
   Note: Included by getModelFromHomology

252. sirohydrochlorin ferrochetalase, EC 1.3.1.76, 4.99.1.4
   iron(2+) + sirohydrochlorin → 3 H+ + siroheme  (cytoplasm)
   Genes: RHTO_01915
   Note: Included by getModelFromHomology

253. methionine synthase, EC 2.1.1.14
   5-methyltetrahydrofolate + L-homocysteine → H+ + L-methionine + THF  (cytoplasm)
   Genes: RHTO_07691
   Note: Included by getModelFromHomology

254. D-fructose 1-phosphate D-glyceraldehyde-3-phosphate-lyase, EC 4.1.2.13
   D-fructose 1-phosphate → D-glyceraldehyde + dihydroxyacetone phosphate  (cytoplasm)
   Genes: RHTO_03043
   Note: Included by getModelFromHomology

255. formaldehyde dehydrogenase, EC 1.1.1.-, 1.1.1.1, 1.1.1.284
   formaldehyde + glutathione + NAD → H+ + NADH + S-formylglutathione  (cytoplasm)
   Genes: RHTO_03559
   Note: Included by getModelFromHomology

256. glucan 1,4-alpha-glucosidase, EC 2.4.1.25, 3.2.1.33
   glycogen + H2O → D-glucose  (cytoplasm)
   Genes: RHTO_05039
   Note: Included by getModelFromHomology

257. hexokinase (D-glucose:ATP), EC 2.7.1.1, 2.7.1.2
   ATP + D-glucose → ADP + D-glucose 6-phosphate + H+  (cytoplasm)
   Genes: RHTO_06072 or RHTO_06870
   Note: Included by getModelFromHomology

258. glucose-6-phosphate isomerase, EC 5.3.1.9
   D-glucose 6-phosphate → D-fructose 6-phosphate  (cytoplasm)
   Genes: RHTO_04058
   Note: Included by getModelFromHomology

259. phosphoglucomutase, EC 5.4.2.2
   D-glucose 6-phosphate → D-glucose 1-phosphate  (cytoplasm)
   Genes: RHTO_07820
   Note: Included by getModelFromHomology

Subsystem: Biosynthesis of secondary metabolites